One subsystem of Model Exported from COBRA Toolbox (emilpaulitz/PCM), a genome-scale metabolic model of an organism or community that the file does not name: 539 reactions and 60 genes (part 20 of 20).

reaction | equation | compartment | EC | gene rule | PMID
photosystem II | 2 H2O, water [chloroplast] + 4 H+, proton [chloroplast] + 4 Photon [chloroplast] + 2 Plastoquinone-9 [chloroplast] + 0.00585607 prot_G00237 [chloroplast] + 0.0043989 prot_G00266 [chloroplast] + 0.00847227 prot_G00352 [chloroplast] + 0.00840804 prot_G00479 [chloroplast] + 0.00411388 prot_G00580 [chloroplast] + 0.00354605 prot_G00643 [chloroplast] + 0.00334461 prot_G00708 [chloroplast] + 0.00747528 prot_G00957 [chloroplast] + 0.0106338 prot_G01275 [chloroplast] + 0.0254697 prot_G01577 [chloroplast] + 0.011988 prot_G01631 [chloroplast] + 0.0033811 prot_G01646 [chloroplast] + 0.0170967 prot_G01648 [chloroplast] + 0.0118793 prot_G01658 [chloroplast] + 0.00342562 prot_P56779 [chloroplast] + 0.00150243 prot_P56781 [chloroplast] + 0.0025454 prot_P56782 [chloroplast] + 0.00239724 prot_P56790 [chloroplast] + 0.00163125 prot_P60129 [chloroplast] + 0.00139477 prot_P61839 [chloroplast] + 0.00161446 prot_P62095 [chloroplast] + 0.00152104 prot_P62100 [chloroplast] + 0.00138054 prot_P62109 [chloroplast] + 0.00172321 prot_P62113 [chloroplast] → O2, oxygen [chloroplast] + 4 H+, proton [thylakoidLumen] + 2 Plastoquinol-9 [chloroplast] | several | 1.10.3.9 | ATTul_0_CG10040 and ATTul_0_CG10090 and ATTul_0_CG10180 and ATTul_0_CG10590 and ATTul_0_CG10670 and ATTul_0_1G42870 and ATTul_0_1G60580 and ATTul_0_1G71310 and ATTul_0_2G14110 and ATTul_0_2G29660 and ATTul_0_2G29840 and ATTul_0_3G30210 and ATTul_0_4G15100 and ATTul_0_5G64820 and AtCg00070 and AtCg00080 and AtCg00220 and AtCg00300 and AtCg00550 and AtCg00560 and AtCg00570 and AtCg00580 and AtCg00690 and AtCg00700 | -
photosystem II | 2 H2O, water [chloroplast] + 4 H+, proton [chloroplast] + 4 Photon [chloroplast] + 2 Plastoquinone-9 [chloroplast] + 0.00585607 prot_G00237 [chloroplast] + 0.0043989 prot_G00266 [chloroplast] + 0.00847227 prot_G00352 [chloroplast] + 0.00840804 prot_G00479 [chloroplast] + 0.00411388 prot_G00580 [chloroplast] + 0.00354605 prot_G00643 [chloroplast] + 0.00334461 prot_G00708 [chloroplast] + 0.00747528 prot_G00957 [chloroplast] + 0.0106338 prot_G01275 [chloroplast] + 0.011988 prot_G01631 [chloroplast] + 0.0254697 prot_G01636 [chloroplast] + 0.0033811 prot_G01646 [chloroplast] + 0.00878283 prot_G01652 [chloroplast] + 0.0118793 prot_G01658 [chloroplast] + 0.00342562 prot_P56779 [chloroplast] + 0.00150243 prot_P56781 [chloroplast] + 0.0025454 prot_P56782 [chloroplast] + 0.00239724 prot_P56790 [chloroplast] + 0.00163125 prot_P60129 [chloroplast] + 0.00139477 prot_P61839 [chloroplast] + 0.00161446 prot_P62095 [chloroplast] + 0.00152104 prot_P62100 [chloroplast] + 0.00138054 prot_P62109 [chloroplast] + 0.00172321 prot_P62113 [chloroplast] → O2, oxygen [chloroplast] + 4 H+, proton [thylakoidLumen] + 2 Plastoquinol-9 [chloroplast] | several | 1.10.3.9 | ATTul_0_CG10040 and ATTul_0_CG10090 and ATTul_0_CG10260 and ATTul_0_CG10500 and ATTul_0_CG10670 and ATTul_0_1G42870 and ATTul_0_1G60580 and ATTul_0_1G71310 and ATTul_0_2G14110 and ATTul_0_2G29660 and ATTul_0_2G29840 and ATTul_0_3G30210 and ATTul_0_4G15100 and ATTul_0_5G64820 and AtCg00070 and AtCg00080 and AtCg00220 and AtCg00300 and AtCg00550 and AtCg00560 and AtCg00570 and AtCg00580 and AtCg00690 and AtCg00700 | -
photosystem II | 2 H2O, water [chloroplast] + 4 H+, proton [chloroplast] + 4 Photon [chloroplast] + 2 Plastoquinone-9 [chloroplast] + 0.00585607 prot_G00237 [chloroplast] + 0.0043989 prot_G00266 [chloroplast] + 0.00847227 prot_G00352 [chloroplast] + 0.00840804 prot_G00479 [chloroplast] + 0.00411388 prot_G00580 [chloroplast] + 0.00354605 prot_G00643 [chloroplast] + 0.00334461 prot_G00708 [chloroplast] + 0.00747528 prot_G00957 [chloroplast] + 0.0106338 prot_G01275 [chloroplast] + 0.011988 prot_G01631 [chloroplast] + 0.0033811 prot_G01646 [chloroplast] + 0.0115804 prot_G01647 [chloroplast] + 0.0118793 prot_G01658 [chloroplast] + 0.0170967 prot_G01665 [chloroplast] + 0.00342562 prot_P56779 [chloroplast] + 0.00150243 prot_P56781 [chloroplast] + 0.0025454 prot_P56782 [chloroplast] + 0.00239724 prot_P56790 [chloroplast] + 0.00163125 prot_P60129 [chloroplast] + 0.00139477 prot_P61839 [chloroplast] + 0.00161446 prot_P62095 [chloroplast] + 0.00152104 prot_P62100 [chloroplast] + 0.00138054 prot_P62109 [chloroplast] + 0.00172321 prot_P62113 [chloroplast] → O2, oxygen [chloroplast] + 4 H+, proton [thylakoidLumen] + 2 Plastoquinol-9 [chloroplast] | several | 1.10.3.9 | ATTul_0_CG10040 and ATTul_0_CG10090 and ATTul_0_CG10100 and ATTul_0_CG10660 and ATTul_0_CG10670 and ATTul_0_1G42870 and ATTul_0_1G60580 and ATTul_0_1G71310 and ATTul_0_2G14110 and ATTul_0_2G29660 and ATTul_0_2G29840 and ATTul_0_3G30210 and ATTul_0_4G15100 and ATTul_0_5G64820 and AtCg00070 and AtCg00080 and AtCg00220 and AtCg00300 and AtCg00550 and AtCg00560 and AtCg00570 and AtCg00580 and AtCg00690 and AtCg00700 | -
photosystem II | 2 H2O, water [chloroplast] + 4 H+, proton [chloroplast] + 4 Photon [chloroplast] + 2 Plastoquinone-9 [chloroplast] + 0.00585607 prot_G00237 [chloroplast] + 0.0043989 prot_G00266 [chloroplast] + 0.00847227 prot_G00352 [chloroplast] + 0.00840804 prot_G00479 [chloroplast] + 0.00411388 prot_G00580 [chloroplast] + 0.00354605 prot_G00643 [chloroplast] + 0.00334461 prot_G00708 [chloroplast] + 0.00747528 prot_G00957 [chloroplast] + 0.0106338 prot_G01275 [chloroplast] + 0.0254697 prot_G01577 [chloroplast] + 0.0033811 prot_G01591 [chloroplast] + 0.011988 prot_G01631 [chloroplast] + 0.0170967 prot_G01648 [chloroplast] + 0.0118793 prot_G01658 [chloroplast] + 0.00342562 prot_P56779 [chloroplast] + 0.00150243 prot_P56781 [chloroplast] + 0.0025454 prot_P56782 [chloroplast] + 0.00239724 prot_P56790 [chloroplast] + 0.00163125 prot_P60129 [chloroplast] + 0.00139477 prot_P61839 [chloroplast] + 0.00161446 prot_P62095 [chloroplast] + 0.00152104 prot_P62100 [chloroplast] + 0.00138054 prot_P62109 [chloroplast] + 0.00172321 prot_P62113 [chloroplast] → O2, oxygen [chloroplast] + 4 H+, proton [thylakoidLumen] + 2 Plastoquinol-9 [chloroplast] | several | 1.10.3.9 | ATTul_0_CG10040 and ATTul_0_CG10090 and ATTul_0_CG10180 and ATTul_0_CG10590 and ATTul_0_CG10600 and ATTul_0_1G42870 and ATTul_0_1G60580 and ATTul_0_1G71310 and ATTul_0_2G14110 and ATTul_0_2G29660 and ATTul_0_2G29840 and ATTul_0_3G30210 and ATTul_0_4G15100 and ATTul_0_5G64820 and AtCg00070 and AtCg00080 and AtCg00220 and AtCg00300 and AtCg00550 and AtCg00560 and AtCg00570 and AtCg00580 and AtCg00690 and AtCg00700 | -
photosystem II | 2 H2O, water [chloroplast] + 4 H+, proton [chloroplast] + 4 Photon [chloroplast] + 2 Plastoquinone-9 [chloroplast] + 0.00585607 prot_G00237 [chloroplast] + 0.0043989 prot_G00266 [chloroplast] + 0.00847227 prot_G00352 [chloroplast] + 0.00840804 prot_G00479 [chloroplast] + 0.00411388 prot_G00580 [chloroplast] + 0.00354605 prot_G00643 [chloroplast] + 0.00334461 prot_G00708 [chloroplast] + 0.00747528 prot_G00957 [chloroplast] + 0.0106338 prot_G01275 [chloroplast] + 0.0033811 prot_G01591 [chloroplast] + 0.011988 prot_G01631 [chloroplast] + 0.0254697 prot_G01636 [chloroplast] + 0.00878283 prot_G01652 [chloroplast] + 0.0118793 prot_G01658 [chloroplast] + 0.00342562 prot_P56779 [chloroplast] + 0.00150243 prot_P56781 [chloroplast] + 0.0025454 prot_P56782 [chloroplast] + 0.00239724 prot_P56790 [chloroplast] + 0.00163125 prot_P60129 [chloroplast] + 0.00139477 prot_P61839 [chloroplast] + 0.00161446 prot_P62095 [chloroplast] + 0.00152104 prot_P62100 [chloroplast] + 0.00138054 prot_P62109 [chloroplast] + 0.00172321 prot_P62113 [chloroplast] → O2, oxygen [chloroplast] + 4 H+, proton [thylakoidLumen] + 2 Plastoquinol-9 [chloroplast] | several | 1.10.3.9 | ATTul_0_CG10040 and ATTul_0_CG10090 and ATTul_0_CG10260 and ATTul_0_CG10500 and ATTul_0_CG10600 and ATTul_0_1G42870 and ATTul_0_1G60580 and ATTul_0_1G71310 and ATTul_0_2G14110 and ATTul_0_2G29660 and ATTul_0_2G29840 and ATTul_0_3G30210 and ATTul_0_4G15100 and ATTul_0_5G64820 and AtCg00070 and AtCg00080 and AtCg00220 and AtCg00300 and AtCg00550 and AtCg00560 and AtCg00570 and AtCg00580 and AtCg00690 and AtCg00700 | -
photosystem II | 2 H2O, water [chloroplast] + 4 H+, proton [chloroplast] + 4 Photon [chloroplast] + 2 Plastoquinone-9 [chloroplast] + 0.00585607 prot_G00237 [chloroplast] + 0.0043989 prot_G00266 [chloroplast] + 0.00847227 prot_G00352 [chloroplast] + 0.00840804 prot_G00479 [chloroplast] + 0.00411388 prot_G00580 [chloroplast] + 0.00354605 prot_G00643 [chloroplast] + 0.00334461 prot_G00708 [chloroplast] + 0.00747528 prot_G00957 [chloroplast] + 0.0106338 prot_G01275 [chloroplast] + 0.0033811 prot_G01591 [chloroplast] + 0.011988 prot_G01631 [chloroplast] + 0.0115804 prot_G01647 [chloroplast] + 0.0118793 prot_G01658 [chloroplast] + 0.0170967 prot_G01665 [chloroplast] + 0.00342562 prot_P56779 [chloroplast] + 0.00150243 prot_P56781 [chloroplast] + 0.0025454 prot_P56782 [chloroplast] + 0.00239724 prot_P56790 [chloroplast] + 0.00163125 prot_P60129 [chloroplast] + 0.00139477 prot_P61839 [chloroplast] + 0.00161446 prot_P62095 [chloroplast] + 0.00152104 prot_P62100 [chloroplast] + 0.00138054 prot_P62109 [chloroplast] + 0.00172321 prot_P62113 [chloroplast] → O2, oxygen [chloroplast] + 4 H+, proton [thylakoidLumen] + 2 Plastoquinol-9 [chloroplast] | several | 1.10.3.9 | ATTul_0_CG10040 and ATTul_0_CG10090 and ATTul_0_CG10100 and ATTul_0_CG10600 and ATTul_0_CG10660 and ATTul_0_1G42870 and ATTul_0_1G60580 and ATTul_0_1G71310 and ATTul_0_2G14110 and ATTul_0_2G29660 and ATTul_0_2G29840 and ATTul_0_3G30210 and ATTul_0_4G15100 and ATTul_0_5G64820 and AtCg00070 and AtCg00080 and AtCg00220 and AtCg00300 and AtCg00550 and AtCg00560 and AtCg00570 and AtCg00580 and AtCg00690 and AtCg00700 | -
photosystem II | 2 H2O, water [chloroplast] + 4 H+, proton [chloroplast] + 4 Photon [chloroplast] + 2 Plastoquinone-9 [chloroplast] + 0.00585607 prot_G00237 [chloroplast] + 0.0043989 prot_G00266 [chloroplast] + 0.00847227 prot_G00352 [chloroplast] + 0.00840804 prot_G00479 [chloroplast] + 0.00411388 prot_G00580 [chloroplast] + 0.00354605 prot_G00643 [chloroplast] + 0.00334461 prot_G00708 [chloroplast] + 0.00721216 prot_G01189 [chloroplast] + 0.0106338 prot_G01275 [chloroplast] + 0.0118793 prot_G01579 [chloroplast] + 0.0033811 prot_G01591 [chloroplast] + 0.0254697 prot_G01604 [chloroplast] + 0.011988 prot_G01631 [chloroplast] + 0.00878283 prot_G01652 [chloroplast] + 0.00342562 prot_P56779 [chloroplast] + 0.00150243 prot_P56781 [chloroplast] + 0.0025454 prot_P56782 [chloroplast] + 0.00239724 prot_P56790 [chloroplast] + 0.00163125 prot_P60129 [chloroplast] + 0.00139477 prot_P61839 [chloroplast] + 0.00161446 prot_P62095 [chloroplast] + 0.00152104 prot_P62100 [chloroplast] + 0.00138054 prot_P62109 [chloroplast] + 0.00172321 prot_P62113 [chloroplast] → O2, oxygen [chloroplast] + 4 H+, proton [thylakoidLumen] + 2 Plastoquinol-9 [chloroplast] | several | 1.10.3.9 | ATTul_0_CG10090 and ATTul_0_CG10360 and ATTul_0_CG10500 and ATTul_0_CG10600 and ATTul_0_CG10850 and ATTul_0_1G42870 and ATTul_0_1G60580 and ATTul_0_1G71310 and ATTul_0_2G14110 and ATTul_0_2G29660 and ATTul_0_2G29840 and ATTul_0_3G30210 and ATTul_0_4G28750 and ATTul_0_5G64820 and AtCg00070 and AtCg00080 and AtCg00220 and AtCg00300 and AtCg00550 and AtCg00560 and AtCg00570 and AtCg00580 and AtCg00690 and AtCg00700 | -
photosystem II | 2 H2O, water [chloroplast] + 4 H+, proton [chloroplast] + 4 Photon [chloroplast] + 2 Plastoquinone-9 [chloroplast] + 0.00585607 prot_G00237 [chloroplast] + 0.0043989 prot_G00266 [chloroplast] + 0.00847227 prot_G00352 [chloroplast] + 0.00840804 prot_G00479 [chloroplast] + 0.00411388 prot_G00580 [chloroplast] + 0.00354605 prot_G00643 [chloroplast] + 0.00334461 prot_G00708 [chloroplast] + 0.00747528 prot_G00957 [chloroplast] + 0.0106338 prot_G01275 [chloroplast] + 0.011988 prot_G01631 [chloroplast] + 0.0033811 prot_G01646 [chloroplast] + 0.0115804 prot_G01647 [chloroplast] + 0.0170967 prot_G01648 [chloroplast] + 0.0118793 prot_G01658 [chloroplast] + 0.00342562 prot_P56779 [chloroplast] + 0.00150243 prot_P56781 [chloroplast] + 0.0025454 prot_P56782 [chloroplast] + 0.00239724 prot_P56790 [chloroplast] + 0.00163125 prot_P60129 [chloroplast] + 0.00139477 prot_P61839 [chloroplast] + 0.00161446 prot_P62095 [chloroplast] + 0.00152104 prot_P62100 [chloroplast] + 0.00138054 prot_P62109 [chloroplast] + 0.00172321 prot_P62113 [chloroplast] → O2, oxygen [chloroplast] + 4 H+, proton [thylakoidLumen] + 2 Plastoquinol-9 [chloroplast] | several | 1.10.3.9 | ATTul_0_CG10040 and ATTul_0_CG10090 and ATTul_0_CG10100 and ATTul_0_CG10590 and ATTul_0_CG10670 and ATTul_0_1G42870 and ATTul_0_1G60580 and ATTul_0_1G71310 and ATTul_0_2G14110 and ATTul_0_2G29660 and ATTul_0_2G29840 and ATTul_0_3G30210 and ATTul_0_4G15100 and ATTul_0_5G64820 and AtCg00070 and AtCg00080 and AtCg00220 and AtCg00300 and AtCg00550 and AtCg00560 and AtCg00570 and AtCg00580 and AtCg00690 and AtCg00700 | -
photosystem II | 2 H2O, water [chloroplast] + 4 H+, proton [chloroplast] + 4 Photon [chloroplast] + 2 Plastoquinone-9 [chloroplast] + 0.00585607 prot_G00237 [chloroplast] + 0.0043989 prot_G00266 [chloroplast] + 0.00847227 prot_G00352 [chloroplast] + 0.00840804 prot_G00479 [chloroplast] + 0.00411388 prot_G00580 [chloroplast] + 0.00354605 prot_G00643 [chloroplast] + 0.00334461 prot_G00708 [chloroplast] + 0.00747528 prot_G00957 [chloroplast] + 0.0106338 prot_G01275 [chloroplast] + 0.0254697 prot_G01577 [chloroplast] + 0.011988 prot_G01631 [chloroplast] + 0.0033811 prot_G01646 [chloroplast] + 0.00878283 prot_G01652 [chloroplast] + 0.0118793 prot_G01658 [chloroplast] + 0.00342562 prot_P56779 [chloroplast] + 0.00150243 prot_P56781 [chloroplast] + 0.0025454 prot_P56782 [chloroplast] + 0.00239724 prot_P56790 [chloroplast] + 0.00163125 prot_P60129 [chloroplast] + 0.00139477 prot_P61839 [chloroplast] + 0.00161446 prot_P62095 [chloroplast] + 0.00152104 prot_P62100 [chloroplast] + 0.00138054 prot_P62109 [chloroplast] + 0.00172321 prot_P62113 [chloroplast] → O2, oxygen [chloroplast] + 4 H+, proton [thylakoidLumen] + 2 Plastoquinol-9 [chloroplast] | several | 1.10.3.9 | ATTul_0_CG10040 and ATTul_0_CG10090 and ATTul_0_CG10180 and ATTul_0_CG10500 and ATTul_0_CG10670 and ATTul_0_1G42870 and ATTul_0_1G60580 and ATTul_0_1G71310 and ATTul_0_2G14110 and ATTul_0_2G29660 and ATTul_0_2G29840 and ATTul_0_3G30210 and ATTul_0_4G15100 and ATTul_0_5G64820 and AtCg00070 and AtCg00080 and AtCg00220 and AtCg00300 and AtCg00550 and AtCg00560 and AtCg00570 and AtCg00580 and AtCg00690 and AtCg00700 | -
photosystem II | 2 H2O, water [chloroplast] + 4 H+, proton [chloroplast] + 4 Photon [chloroplast] + 2 Plastoquinone-9 [chloroplast] + 0.00585607 prot_G00237 [chloroplast] + 0.0043989 prot_G00266 [chloroplast] + 0.00847227 prot_G00352 [chloroplast] + 0.00840804 prot_G00479 [chloroplast] + 0.00411388 prot_G00580 [chloroplast] + 0.00354605 prot_G00643 [chloroplast] + 0.00334461 prot_G00708 [chloroplast] + 0.00747528 prot_G00957 [chloroplast] + 0.0106338 prot_G01275 [chloroplast] + 0.0033811 prot_G01591 [chloroplast] + 0.011988 prot_G01631 [chloroplast] + 0.0115804 prot_G01647 [chloroplast] + 0.0170967 prot_G01648 [chloroplast] + 0.0118793 prot_G01658 [chloroplast] + 0.00342562 prot_P56779 [chloroplast] + 0.00150243 prot_P56781 [chloroplast] + 0.0025454 prot_P56782 [chloroplast] + 0.00239724 prot_P56790 [chloroplast] + 0.00163125 prot_P60129 [chloroplast] + 0.00139477 prot_P61839 [chloroplast] + 0.00161446 prot_P62095 [chloroplast] + 0.00152104 prot_P62100 [chloroplast] + 0.00138054 prot_P62109 [chloroplast] + 0.00172321 prot_P62113 [chloroplast] → O2, oxygen [chloroplast] + 4 H+, proton [thylakoidLumen] + 2 Plastoquinol-9 [chloroplast] | several | 1.10.3.9 | ATTul_0_CG10040 and ATTul_0_CG10090 and ATTul_0_CG10100 and ATTul_0_CG10590 and ATTul_0_CG10600 and ATTul_0_1G42870 and ATTul_0_1G60580 and ATTul_0_1G71310 and ATTul_0_2G14110 and ATTul_0_2G29660 and ATTul_0_2G29840 and ATTul_0_3G30210 and ATTul_0_4G15100 and ATTul_0_5G64820 and AtCg00070 and AtCg00080 and AtCg00220 and AtCg00300 and AtCg00550 and AtCg00560 and AtCg00570 and AtCg00580 and AtCg00690 and AtCg00700 | -
photosystem II | 2 H2O, water [chloroplast] + 4 H+, proton [chloroplast] + 4 Photon [chloroplast] + 2 Plastoquinone-9 [chloroplast] + 0.00585607 prot_G00237 [chloroplast] + 0.0043989 prot_G00266 [chloroplast] + 0.00847227 prot_G00352 [chloroplast] + 0.00840804 prot_G00479 [chloroplast] + 0.00411388 prot_G00580 [chloroplast] + 0.00354605 prot_G00643 [chloroplast] + 0.00334461 prot_G00708 [chloroplast] + 0.00747528 prot_G00957 [chloroplast] + 0.0106338 prot_G01275 [chloroplast] + 0.0254697 prot_G01577 [chloroplast] + 0.0033811 prot_G01591 [chloroplast] + 0.011988 prot_G01631 [chloroplast] + 0.00878283 prot_G01652 [chloroplast] + 0.0118793 prot_G01658 [chloroplast] + 0.00342562 prot_P56779 [chloroplast] + 0.00150243 prot_P56781 [chloroplast] + 0.0025454 prot_P56782 [chloroplast] + 0.00239724 prot_P56790 [chloroplast] + 0.00163125 prot_P60129 [chloroplast] + 0.00139477 prot_P61839 [chloroplast] + 0.00161446 prot_P62095 [chloroplast] + 0.00152104 prot_P62100 [chloroplast] + 0.00138054 prot_P62109 [chloroplast] + 0.00172321 prot_P62113 [chloroplast] → O2, oxygen [chloroplast] + 4 H+, proton [thylakoidLumen] + 2 Plastoquinol-9 [chloroplast] | several | 1.10.3.9 | ATTul_0_CG10040 and ATTul_0_CG10090 and ATTul_0_CG10180 and ATTul_0_CG10500 and ATTul_0_CG10600 and ATTul_0_1G42870 and ATTul_0_1G60580 and ATTul_0_1G71310 and ATTul_0_2G14110 and ATTul_0_2G29660 and ATTul_0_2G29840 and ATTul_0_3G30210 and ATTul_0_4G15100 and ATTul_0_5G64820 and AtCg00070 and AtCg00080 and AtCg00220 and AtCg00300 and AtCg00550 and AtCg00560 and AtCg00570 and AtCg00580 and AtCg00690 and AtCg00700 | -
photosystem II | 2 H2O, water [chloroplast] + 4 H+, proton [chloroplast] + 4 Photon [chloroplast] + 2 Plastoquinone-9 [chloroplast] + 0.00585607 prot_G00237 [chloroplast] + 0.0043989 prot_G00266 [chloroplast] + 0.00847227 prot_G00352 [chloroplast] + 0.00840804 prot_G00479 [chloroplast] + 0.00411388 prot_G00580 [chloroplast] + 0.00354605 prot_G00643 [chloroplast] + 0.00334461 prot_G00708 [chloroplast] + 0.00747528 prot_G00957 [chloroplast] + 0.0106338 prot_G01275 [chloroplast] + 0.011988 prot_G01631 [chloroplast] + 0.0033811 prot_G01646 [chloroplast] + 0.0115804 prot_G01647 [chloroplast] + 0.00878283 prot_G01652 [chloroplast] + 0.0118793 prot_G01658 [chloroplast] + 0.00342562 prot_P56779 [chloroplast] + 0.00150243 prot_P56781 [chloroplast] + 0.0025454 prot_P56782 [chloroplast] + 0.00239724 prot_P56790 [chloroplast] + 0.00163125 prot_P60129 [chloroplast] + 0.00139477 prot_P61839 [chloroplast] + 0.00161446 prot_P62095 [chloroplast] + 0.00152104 prot_P62100 [chloroplast] + 0.00138054 prot_P62109 [chloroplast] + 0.00172321 prot_P62113 [chloroplast] → O2, oxygen [chloroplast] + 4 H+, proton [thylakoidLumen] + 2 Plastoquinol-9 [chloroplast] | several | 1.10.3.9 | ATTul_0_CG10040 and ATTul_0_CG10090 and ATTul_0_CG10100 and ATTul_0_CG10500 and ATTul_0_CG10670 and ATTul_0_1G42870 and ATTul_0_1G60580 and ATTul_0_1G71310 and ATTul_0_2G14110 and ATTul_0_2G29660 and ATTul_0_2G29840 and ATTul_0_3G30210 and ATTul_0_4G15100 and ATTul_0_5G64820 and AtCg00070 and AtCg00080 and AtCg00220 and AtCg00300 and AtCg00550 and AtCg00560 and AtCg00570 and AtCg00580 and AtCg00690 and AtCg00700 | -
photosystem II | 2 H2O, water [chloroplast] + 4 H+, proton [chloroplast] + 4 Photon [chloroplast] + 2 Plastoquinone-9 [chloroplast] + 0.00585607 prot_G00237 [chloroplast] + 0.0043989 prot_G00266 [chloroplast] + 0.00847227 prot_G00352 [chloroplast] + 0.00840804 prot_G00479 [chloroplast] + 0.00411388 prot_G00580 [chloroplast] + 0.00354605 prot_G00643 [chloroplast] + 0.00334461 prot_G00708 [chloroplast] + 0.00747528 prot_G00957 [chloroplast] + 0.0106338 prot_G01275 [chloroplast] + 0.0033811 prot_G01591 [chloroplast] + 0.011988 prot_G01631 [chloroplast] + 0.0115804 prot_G01647 [chloroplast] + 0.00878283 prot_G01652 [chloroplast] + 0.0118793 prot_G01658 [chloroplast] + 0.00342562 prot_P56779 [chloroplast] + 0.00150243 prot_P56781 [chloroplast] + 0.0025454 prot_P56782 [chloroplast] + 0.00239724 prot_P56790 [chloroplast] + 0.00163125 prot_P60129 [chloroplast] + 0.00139477 prot_P61839 [chloroplast] + 0.00161446 prot_P62095 [chloroplast] + 0.00152104 prot_P62100 [chloroplast] + 0.00138054 prot_P62109 [chloroplast] + 0.00172321 prot_P62113 [chloroplast] → O2, oxygen [chloroplast] + 4 H+, proton [thylakoidLumen] + 2 Plastoquinol-9 [chloroplast] | several | 1.10.3.9 | ATTul_0_CG10040 and ATTul_0_CG10090 and ATTul_0_CG10100 and ATTul_0_CG10500 and ATTul_0_CG10600 and ATTul_0_1G42870 and ATTul_0_1G60580 and ATTul_0_1G71310 and ATTul_0_2G14110 and ATTul_0_2G29660 and ATTul_0_2G29840 and ATTul_0_3G30210 and ATTul_0_4G15100 and ATTul_0_5G64820 and AtCg00070 and AtCg00080 and AtCg00220 and AtCg00300 and AtCg00550 and AtCg00560 and AtCg00570 and AtCg00580 and AtCg00690 and AtCg00700 | -
photosystem II | 2 H2O, water [chloroplast] + 4 H+, proton [chloroplast] + 4 Photon [chloroplast] + 2 Plastoquinone-9 [chloroplast] + 0.00585607 prot_G00237 [chloroplast] + 0.0043989 prot_G00266 [chloroplast] + 0.00847227 prot_G00352 [chloroplast] + 0.00851752 prot_G00360 [chloroplast] + 0.00411388 prot_G00580 [chloroplast] + 0.00354605 prot_G00643 [chloroplast] + 0.00334461 prot_G00708 [chloroplast] + 0.00721216 prot_G01189 [chloroplast] + 0.0106338 prot_G01275 [chloroplast] + 0.0118793 prot_G01579 [chloroplast] + 0.0254697 prot_G01604 [chloroplast] + 0.011988 prot_G01631 [chloroplast] + 0.0033811 prot_G01646 [chloroplast] + 0.0170967 prot_G01665 [chloroplast] + 0.00342562 prot_P56779 [chloroplast] + 0.00150243 prot_P56781 [chloroplast] + 0.0025454 prot_P56782 [chloroplast] + 0.00239724 prot_P56790 [chloroplast] + 0.00163125 prot_P60129 [chloroplast] + 0.00139477 prot_P61839 [chloroplast] + 0.00161446 prot_P62095 [chloroplast] + 0.00152104 prot_P62100 [chloroplast] + 0.00138054 prot_P62109 [chloroplast] + 0.00172321 prot_P62113 [chloroplast] → O2, oxygen [chloroplast] + 4 H+, proton [thylakoidLumen] + 2 Plastoquinol-9 [chloroplast] | several | 1.10.3.9 | ATTul_0_CG10090 and ATTul_0_CG10360 and ATTul_0_CG10660 and ATTul_0_CG10670 and ATTul_0_CG10850 and ATTul_0_1G15560 and ATTul_0_1G42870 and ATTul_0_1G60580 and ATTul_0_1G71310 and ATTul_0_2G14110 and ATTul_0_2G29660 and ATTul_0_3G30210 and ATTul_0_4G28750 and ATTul_0_5G64820 and AtCg00070 and AtCg00080 and AtCg00220 and AtCg00300 and AtCg00550 and AtCg00560 and AtCg00570 and AtCg00580 and AtCg00690 and AtCg00700 | -
photosystem II | 2 H2O, water [chloroplast] + 4 H+, proton [chloroplast] + 4 Photon [chloroplast] + 2 Plastoquinone-9 [chloroplast] + 0.00585607 prot_G00237 [chloroplast] + 0.0043989 prot_G00266 [chloroplast] + 0.00847227 prot_G00352 [chloroplast] + 0.00851752 prot_G00360 [chloroplast] + 0.00411388 prot_G00580 [chloroplast] + 0.00354605 prot_G00643 [chloroplast] + 0.00334461 prot_G00708 [chloroplast] + 0.00721216 prot_G01189 [chloroplast] + 0.0106338 prot_G01275 [chloroplast] + 0.0118793 prot_G01579 [chloroplast] + 0.0033811 prot_G01591 [chloroplast] + 0.0254697 prot_G01604 [chloroplast] + 0.011988 prot_G01631 [chloroplast] + 0.0170967 prot_G01665 [chloroplast] + 0.00342562 prot_P56779 [chloroplast] + 0.00150243 prot_P56781 [chloroplast] + 0.0025454 prot_P56782 [chloroplast] + 0.00239724 prot_P56790 [chloroplast] + 0.00163125 prot_P60129 [chloroplast] + 0.00139477 prot_P61839 [chloroplast] + 0.00161446 prot_P62095 [chloroplast] + 0.00152104 prot_P62100 [chloroplast] + 0.00138054 prot_P62109 [chloroplast] + 0.00172321 prot_P62113 [chloroplast] → O2, oxygen [chloroplast] + 4 H+, proton [thylakoidLumen] + 2 Plastoquinol-9 [chloroplast] | several | 1.10.3.9 | ATTul_0_CG10090 and ATTul_0_CG10360 and ATTul_0_CG10600 and ATTul_0_CG10660 and ATTul_0_CG10850 and ATTul_0_1G15560 and ATTul_0_1G42870 and ATTul_0_1G60580 and ATTul_0_1G71310 and ATTul_0_2G14110 and ATTul_0_2G29660 and ATTul_0_3G30210 and ATTul_0_4G28750 and ATTul_0_5G64820 and AtCg00070 and AtCg00080 and AtCg00220 and AtCg00300 and AtCg00550 and AtCg00560 and AtCg00570 and AtCg00580 and AtCg00690 and AtCg00700 | -
photosystem II | 2 H2O, water [chloroplast] + 4 H+, proton [chloroplast] + 4 Photon [chloroplast] + 2 Plastoquinone-9 [chloroplast] + 0.00585607 prot_G00237 [chloroplast] + 0.0043989 prot_G00266 [chloroplast] + 0.00847227 prot_G00352 [chloroplast] + 0.00851752 prot_G00360 [chloroplast] + 0.00411388 prot_G00580 [chloroplast] + 0.00354605 prot_G00643 [chloroplast] + 0.00334461 prot_G00708 [chloroplast] + 0.00721216 prot_G01189 [chloroplast] + 0.0106338 prot_G01275 [chloroplast] + 0.0118793 prot_G01579 [chloroplast] + 0.0254697 prot_G01604 [chloroplast] + 0.011988 prot_G01631 [chloroplast] + 0.0033811 prot_G01646 [chloroplast] + 0.0170967 prot_G01648 [chloroplast] + 0.00342562 prot_P56779 [chloroplast] + 0.00150243 prot_P56781 [chloroplast] + 0.0025454 prot_P56782 [chloroplast] + 0.00239724 prot_P56790 [chloroplast] + 0.00163125 prot_P60129 [chloroplast] + 0.00139477 prot_P61839 [chloroplast] + 0.00161446 prot_P62095 [chloroplast] + 0.00152104 prot_P62100 [chloroplast] + 0.00138054 prot_P62109 [chloroplast] + 0.00172321 prot_P62113 [chloroplast] → O2, oxygen [chloroplast] + 4 H+, proton [thylakoidLumen] + 2 Plastoquinol-9 [chloroplast] | several | 1.10.3.9 | ATTul_0_CG10090 and ATTul_0_CG10360 and ATTul_0_CG10590 and ATTul_0_CG10670 and ATTul_0_CG10850 and ATTul_0_1G15560 and ATTul_0_1G42870 and ATTul_0_1G60580 and ATTul_0_1G71310 and ATTul_0_2G14110 and ATTul_0_2G29660 and ATTul_0_3G30210 and ATTul_0_4G28750 and ATTul_0_5G64820 and AtCg00070 and AtCg00080 and AtCg00220 and AtCg00300 and AtCg00550 and AtCg00560 and AtCg00570 and AtCg00580 and AtCg00690 and AtCg00700 | -
photosystem II | 2 H2O, water [chloroplast] + 4 H+, proton [chloroplast] + 4 Photon [chloroplast] + 2 Plastoquinone-9 [chloroplast] + 0.00585607 prot_G00237 [chloroplast] + 0.0043989 prot_G00266 [chloroplast] + 0.00847227 prot_G00352 [chloroplast] + 0.00851752 prot_G00360 [chloroplast] + 0.00411388 prot_G00580 [chloroplast] + 0.00354605 prot_G00643 [chloroplast] + 0.00334461 prot_G00708 [chloroplast] + 0.00721216 prot_G01189 [chloroplast] + 0.0106338 prot_G01275 [chloroplast] + 0.0118793 prot_G01579 [chloroplast] + 0.011988 prot_G01631 [chloroplast] + 0.0254697 prot_G01636 [chloroplast] + 0.0033811 prot_G01646 [chloroplast] + 0.0170967 prot_G01665 [chloroplast] + 0.00342562 prot_P56779 [chloroplast] + 0.00150243 prot_P56781 [chloroplast] + 0.0025454 prot_P56782 [chloroplast] + 0.00239724 prot_P56790 [chloroplast] + 0.00163125 prot_P60129 [chloroplast] + 0.00139477 prot_P61839 [chloroplast] + 0.00161446 prot_P62095 [chloroplast] + 0.00152104 prot_P62100 [chloroplast] + 0.00138054 prot_P62109 [chloroplast] + 0.00172321 prot_P62113 [chloroplast] → O2, oxygen [chloroplast] + 4 H+, proton [thylakoidLumen] + 2 Plastoquinol-9 [chloroplast] | several | 1.10.3.9 | ATTul_0_CG10090 and ATTul_0_CG10260 and ATTul_0_CG10660 and ATTul_0_CG10670 and ATTul_0_CG10850 and ATTul_0_1G15560 and ATTul_0_1G42870 and ATTul_0_1G60580 and ATTul_0_1G71310 and ATTul_0_2G14110 and ATTul_0_2G29660 and ATTul_0_3G30210 and ATTul_0_4G28750 and ATTul_0_5G64820 and AtCg00070 and AtCg00080 and AtCg00220 and AtCg00300 and AtCg00550 and AtCg00560 and AtCg00570 and AtCg00580 and AtCg00690 and AtCg00700 | -
NADH:monodehydroascorbate oxidoreductase | Nicotinamide adenine dinucleotide - reduced + H+, proton + 2 Monodehydroascorbate + 0.0607319 prot_G00309 → 2 Ascorbate + Nicotinamide adenine dinucleotide | chloroplast | 1.6.5.4 | ATTul_0_1G56940 | -
L-ascorbate:hydrogen-peroxide oxidoreductase | Hydrogen peroxide + Ascorbate + 0.0153205 prot_G00232 → 2 H2O, water + Dehydroascorbate | chloroplast | 1.11.1.11 | ATTul_0_1G69810 | -
(reversible) | Ascorbate + Dehydroascorbate + 0.0153205 prot_G00232 → 2 Monodehydroascorbate | chloroplast | 1.11.1.11 | ATTul_0_1G69810 | -
rxn02280 | 2 Monodehydroascorbate + 0.402379 prot_G00232 → Ascorbate + Dehydroascorbate | chloroplast | 1.11.1.11 | ATTul_0_1G69810 | -
L-ascorbate:hydrogen-peroxide oxidoreductase | Hydrogen peroxide + Ascorbate + 0.0141479 prot_G01088 → 2 H2O, water + Dehydroascorbate | chloroplast | 1.11.1.11 | ATTul_0_4G16350 | -
(reversible) | Ascorbate + Dehydroascorbate + 0.0141479 prot_G01088 → 2 Monodehydroascorbate | chloroplast | 1.11.1.11 | ATTul_0_4G16350 | -
rxn02280 | 2 Monodehydroascorbate + 0.371583 prot_G01088 → Ascorbate + Dehydroascorbate | chloroplast | 1.11.1.11 | ATTul_0_4G16350 | -
L-ascorbate peroxidase | Hydrogen peroxide + 2 Ascorbate + 0.0153205 prot_G00232 → 2 H2O, water + 2 Monodehydroascorbate | chloroplast | 1.11.1.11 | ATTul_0_1G69810 | -
L-ascorbate peroxidase | Hydrogen peroxide + 2 Ascorbate + 0.0141479 prot_G01088 → 2 H2O, water + 2 Monodehydroascorbate | chloroplast | 1.11.1.11 | ATTul_0_4G16350 | -

Subsystem: Water-water cycle